De Novo Triacylglycerol Biosynthesis TG(20:5(5Z,8Z,11Z,14Z,17Z)/20:4(5Z,8Z,11Z,14Z)/22:5(7Z,10Z,13Z,16Z,19Z)) (SMP0026057, PW026932)

Organism: Homo sapiens
Category: Metabolic

Description
A triglyceride (TG, triacylglycerol, TAG, or triacylglyceride) is an ester derived from glycerol and three fatty acids. Triglycerides are the main constituents of body fat in humans and other animals, as well as vegetable fat. They are also present in the blood to enable the bidirectional transference of adipose fat and blood glucose from the liver, and are a major component of human skin oils. (Wikipedia) De novo biosynthesis of triglycerides is also known as the phosphatidic acid pathway, and it is mainly associated with the liver and adipose tissue. All membrane-localized enzymes are coloured dark green in the image. First, dihydroxyacetone phosphate (or glycerone phosphate) from glycolysis is used by the cytosolic enzyme glycerol-3-phosphate dehydrogenase [NAD(+)] to synthesize sn-glycerol 3-phosphate. Second, the mitochondrial outer membrane enzyme glycerol-3-phosphate acyltransferase esterifies an acyl-group to the sn-1 position of sn-glycerol 3-phosphate to form 1-acyl-sn-glycerol 3-phosphate (lysophosphatidic acid or LPA). The next three steps are localized to the endoplasmic reticulum membrane. The enzyme 1-acyl-sn-glycerol-3-phosphate acyltransferase converts LPA into phosphatidic acid (1,2-diacyl-sn-glycerol 3-phosphate) by esterifying an acyl-group to the sn-2 position of the glycerol backbone. Next, magnesium-dependent phosphatidate phosphatase catalyzes the conversion of phosphatidic acid into diacylglycerol. Last, the enzyme diacylglycerol O-acyltransferase synthesizes triacylglycerol from diacylglycerol and a fatty acyl-CoA.

Reactions
1. NADH + Dihydroxyacetone phosphate + Hydrogen Ion => NAD + Glycerol 3-phosphate; enzyme: Glycerol-3-phosphate dehydrogenase [NAD(+)], cytoplasmic (GPD1)
2. Eicosapentaenoyl-CoA + Glycerol 3-phosphate => Coenzyme A + LPA(20:5(5Z,8Z,11Z,14Z,17Z)/0:0); enzyme: Glycerol-3-phosphate acyltransferase 1, mitochondrial (GPAM)
3. Arachidonyl-CoA + LPA(20:5(5Z,8Z,11Z,14Z,17Z)/0:0) => Coenzyme A + PA(20:5(5Z,8Z,11Z,14Z,17Z)/20:4(5Z,8Z,11Z,14Z)); enzyme: 1-acyl-sn-glycerol-3-phosphate acyltransferase alpha (AGPAT1)
4. Water + PA(20:5(5Z,8Z,11Z,14Z,17Z)/20:4(5Z,8Z,11Z,14Z)) => DG(20:5(5Z,8Z,11Z,14Z,17Z)/20:4(5Z,8Z,11Z,14Z)/0:0) + Phosphate; enzyme: Phosphatidate phosphatase LPIN1 (LPIN1)
5. Clupanodonoyl-CoA + DG(20:5(5Z,8Z,11Z,14Z,17Z)/20:4(5Z,8Z,11Z,14Z)/0:0) => TG(20:5(5Z,8Z,11Z,14Z,17Z)/20:4(5Z,8Z,11Z,14Z)/22:5(7Z,10Z,13Z,16Z,19Z)) + Coenzyme A; enzyme: Diacylglycerol O-acyltransferase 1 (DGAT1)

Linked pathways
Glycolysis via Dihydroxyacetone phosphate

Proteins
Glycerol-3-phosphate acyltransferase 1, mitochondrial (GPAM, Q9HCL2); Glycerol-3-phosphate dehydrogenase [NAD(+)], cytoplasmic (GPD1, P21695); 1-acyl-sn-glycerol-3-phosphate acyltransferase alpha (AGPAT1, Q99943); Diacylglycerol O-acyltransferase 1 (DGAT1, O75907); Phosphatidate phosphatase LPIN1 (LPIN1, Q14693)

Metabolites
Arachidonyl-CoA; Clupanodonoyl-CoA; Coenzyme A; DG(20:5(5Z,8Z,11Z,14Z,17Z)/20:4(5Z,8Z,11Z,14Z)/0:0); Dihydroxyacetone phosphate; Eicosapentaenoyl-CoA; Glycerol 3-phosphate; Hydrogen Ion; LPA(20:5(5Z,8Z,11Z,14Z,17Z)/0:0); NAD; NADH; PA(20:5(5Z,8Z,11Z,14Z,17Z)/20:4(5Z,8Z,11Z,14Z)); Phosphate; TG(20:5(5Z,8Z,11Z,14Z,17Z)/20:4(5Z,8Z,11Z,14Z)/22:5(7Z,10Z,13Z,16Z,19Z)); Water

References
PMID 18238778, PMID 21873652, PMID 16214399, PMID 8944226, PMID 24549054, PMID 7772607, PMID 14702039, PMID 17974005